One subsystem of Stanieria-Cyanosphaera (paromita98/RECONSTRUCTION-OF-GENOME-SCALE-METABOLIC-MODEL), a genome-scale metabolic model of Stanieria cyanosphaera: 21 reactions and 2 genes.

1. CDP-choline:1,2-diacyl-sn-glycerol cholinephosphotransferase, EC 2.7.8.2, 2.7.8.16
   CDPcholine + 1,2-Diacyl-sn-glycerol -> H+ + CMP + Lecithin  (cytosol)
   Genes: NC_019748_1_4060665_4059772

2. Acyl-CoA:2-acyl-sn-glycerol-3-phosphate O-acyltransferase, EC 2.3.1.51
   Acyl-CoA + 2-Acyl-sn-glycerol 3-phosphate -> H+ + CoA + 1,2-diacyl-sn-glycerol 3-phosphate  (cytosol)
   Genes: NC_019748_1_3437989_3438633

3. CDP-choline:1-alkyl-2-acetylglycerol cholinephosphotransferase, EC 2.7.8.2, 2.7.8.16
   CDPcholine + 1-Alkyl-2-acetyl-sn-glycerol <-> H+ + CMP + 2-Acetyl-1-alkyl-sn-glycero-3-phosphocholine  (cytosol)
   Genes: NC_019748_1_4060665_4059772

4. CMP-N-trimethyl-2-aminoethylphosphonate:1,2-diacylglycerol cholinephosphotransferase, EC 2.7.8.2, 2.7.8.16
   CMP-2-trimethylaminoethylphosphonate + 1,2-Diacyl-sn-glycerol <-> H+ + CMP + Diacylglyceryl-2-trimethylaminoethylphosphonate  (cytosol)
   Genes: NC_019748_1_4060665_4059772

5. rxn07266, EC 2.7.8.2, 2.7.8.16
   CDPcholine + 1-Alkyl-2-acylglycerol <-> H+ + CMP + 1-Radyl-2-acyl-sn-glycero-3-phosphocholine  (cytosol)
   Genes: NC_019748_1_4060665_4059772

6. 1-tetradecanoyl-sn-glycerol 3-phosphate O-acyltransferase (n-C12:0), EC 2.3.1.51
   H+ + Dodecanoyl-ACP + 1-dodecanoyl-sn-glycerol 3-phosphate -> ACP + 1,2-didodecanoyl-sn-glycerol 3-phosphate  (cytosol)
   Genes: NC_019748_1_3437989_3438633

7. 1-tetradecanoyl-sn-glycerol 3-phosphate O-acyltransferase (n-C14:0), EC 2.3.1.51
   H+ + Myristoyl-ACP + 1-tetradecanoyl-sn-glycerol 3-phosphate <-> ACP + 1,2-ditetradecanoyl-sn-glycerol 3-phosphate  (cytosol)
   Genes: NC_019748_1_3437989_3438633

8. 1-tetradec-7-enoyl-sn-glycerol 3-phosphate O-acyltransferase (n-C14:1), EC 2.3.1.51
   Tetradecenoyl-ACP + 1-tetradec-7-enoyl-sn-glycerol 3-phosphate -> ACP + 1,2-ditetradec-7-enoyl-sn-glycerol 3-phosphate  (cytosol)
   Genes: NC_019748_1_3437989_3438633

9. 1-hexadecanoyl-sn-glycerol 3-phosphate O-acyltransferase (n-C16:0), EC 2.3.1.51
   Palmitoyl-ACP + 1-hexadecanoyl-sn-glycerol 3-phosphate -> ACP + 1,2-dihexadecanoyl-sn-glycerol 3-phosphate  (cytosol)
   Genes: NC_019748_1_3437989_3438633

10. 1-hexadec-7-enoyl-sn-glycerol 3-phosphate O-acyltransferase (n-C16:1), EC 2.3.1.51
   Hexadecenoyl-ACP + 1-hexadec-9-enoyl-sn-glycerol 3-phosphate -> ACP + 1,2-dihexadec-9-enoyl-sn-glycerol 3-phosphate  (cytosol)
   Genes: NC_019748_1_3437989_3438633

11. 1-octadecanoyl-sn-glycerol 3-phosphate O-acyltransferase (n-C18:0), EC 2.3.1.51
   H+ + Octadecanoyl-ACP + 1-octadecanoyl-sn-glycerol 3-phosphate -> ACP + 1,2-dioctadecanoyl-sn-glycerol 3-phosphate  (cytosol)
   Genes: NC_019748_1_3437989_3438633

12. 1-octadec-7-enoyl-sn-glycerol 3-phosphate O-acyltransferase (n-C18:1), EC 2.3.1.51
   Octadecenoyl-ACP + 1-octadec-11-enoyl-sn-glycerol 3-phosphate -> ACP + 1,2-dioctadec-11-enoyl-sn-glycerol 3-phosphate  (cytosol)
   Genes: NC_019748_1_3437989_3438633

13. palmitoyl-1-acylglycerol-3-phosphate O-acyltransferase, EC 2.3.1.51
   Palmitoyl-CoA + 1-hexadecanoyl-sn-glycerol 3-phosphate -> CoA + 1,2-dihexadecanoyl-sn-glycerol 3-phosphate  (cytosol)
   Genes: NC_019748_1_3437989_3438633

14. myristoyl-1-acylglycerol-3-phosphate O-acyltransferase, EC 2.3.1.51
   H+ + Myristoyl-CoA + 1-tetradecanoyl-sn-glycerol 3-phosphate -> CoA + 1,2-ditetradecanoyl-sn-glycerol 3-phosphate  (cytosol)
   Genes: NC_019748_1_3437989_3438633

15. stearoyl-1-acylglycerol-3-phosphate O-acyltransferase, EC 2.3.1.51
   H+ + strcoa + 1-octadecanoyl-sn-glycerol 3-phosphate -> CoA + 1,2-dioctadecanoyl-sn-glycerol 3-phosphate  (cytosol)
   Genes: NC_019748_1_3437989_3438633

16. isoheptadecanoyl-1-acylglycerol-3-phosphate O-acyltransferase, EC 2.3.1.51
   fa11coa + 1-isoheptadecanoyl-sn-glycerol 3-phosphate -> H+ + CoA + 1,2-diisoheptadecanoyl-sn-glycerol 3-phosphate  (cytosol)
   Genes: NC_019748_1_3437989_3438633

17. anteisoheptadecanoyl-1-acylglycerol-3-phosphate O-acyltransferase, EC 2.3.1.51
   fa12coa + 1-anteisoheptadecanoyl-sn-glycerol 3-phosphate -> H+ + CoA + 1,2-dianteisoheptadecanoyl-sn-glycerol 3-phosphate  (cytosol)
   Genes: NC_019748_1_3437989_3438633

18. isotetradecanoyl-1-acylglycerol-3-phosphate O-acyltransferase, EC 2.3.1.51
   fa1coa + 1-isotetradecanoyl-sn-glycerol 3-phosphate -> H+ + CoA + 1,2-diisotetradecanoyl-sn-glycerol 3-phosphate  (cytosol)
   Genes: NC_019748_1_3437989_3438633

19. isopentadecanoyl-1-acylglycerol-3-phosphate O-acyltransferase, EC 2.3.1.51
   fa3coa + 1-isopentadecanoyl-sn-glycerol 3-phosphate -> H+ + CoA + 1,2-diisopentadecanoyl-sn-glycerol 3-phosphate  (cytosol)
   Genes: NC_019748_1_3437989_3438633

20. anteisopentadecanoyl-1-acylglycerol-3-phosphate O-acyltransferase, EC 2.3.1.51
   fa4coa + 1-anteisopentadecanoyl-sn-glycerol 3-phosphate -> H+ + CoA + 1,2-dianteisopentadecanoyl-sn-glycerol 3-phosphate  (cytosol)
   Genes: NC_019748_1_3437989_3438633

21. isohexadecanoyl-1-acylglycerol-3-phosphate O-acyltransferase, EC 2.3.1.51
   fa6coa + 1-isohexadecanoyl-sn-glycerol 3-phosphate -> H+ + CoA + 1,2-diisohexadecanoyl-sn-glycerol 3-phosphate  (cytosol)
   Genes: NC_019748_1_3437989_3438633

Subsystem: palmitoyl ethanolamide biosynthesis